bin_101 (msysbio/microbetag): Pyrimidine metabolism
Organism: an organism or community that the file does not name
6 reactions and 6 genes.
The model file names no subsystems; reactions are grouped by the subsystem or pathway that their identifiers have in BiGG, VMH, KEGG or MetaCyc, so a group may be only a fragment of its pathway.

1. DCTP deaminase (DCTPD2), EC 3.5.4.13
   CTP + H2O + H+ → Ammonium + UTP  (cytosol)
   Genes: c_000000082237_2366_2902__

2. Dihydropyrimidinase (DHPD), EC 3.5.2.2
   5,6-dihydrouracil + H2O → N-Carbamoyl-beta-alanine + H+  (cytosol)
   Genes: c_000000007451_31649_33004__

3. Beta-ureidopropionase (BUPN), EC 3.5.1.6
   N-Carbamoyl-beta-alanine + H2O + 2 H+ → Beta-Alanine + CO2 + Ammonium  (cytosol)
   Genes: c_000000011028_11995_12783__

4. Pyruvate kinase(5) (PYK5), EC 2.7.1.40
   H+ + IDP + Phosphoenolpyruvate → ITP + Pyruvate  (cytosol)
   Genes: c_000000001749_45451_46893__

5. Pyrimidine-nucleoside phosphorylase (cytosine) (PYNP1), EC 2.4.2.2
   Cytosine + Alpha-D-Ribose 1-phosphate ⇌ Cytidine + Phosphate  (cytosol)
   Genes: c_000000005343_45114_46439__

6. Thymidylate synthase (FAD dependent) (TMDS3), EC 2.1.1.148
   DUMP + H+ + 5,10-Methylenetetrahydrofolate + NADPH → DTMP + NADP+ + 5,6,7,8-Tetrahydrofolate  (cytosol)
   Genes: c_000000082237_1773_2369__